One subsystem of Acetobacter_aceti_SEED_model (sandialabs/RetSynth), a genome-scale metabolic model of Acetobacter aceti: 3 reactions.
The model file names no subsystems; reactions are grouped by the subsystem or pathway that their identifiers have in BiGG, VMH, KEGG or MetaCyc, so a group may be only a fragment of its pathway.

reaction | equation | compartment | EC | gene rule | PMID
alpha,alpha-Trehalose-6-phosphate phosphoglucohydrolase | D-Glucose + D-glucose-6-phosphate -> Trehalose 6-phosphate + H2O | cytosol_0 | 3.2.1.93 | unknown gene | -
Amylomaltase (maltotriose) | D-Glucose + Maltotetraose -> Maltose + Amylotriose | cytosol_0 | 2.4.1.25 | unknown gene | -
Maltodextrin glucosidase (maltotriose) | H2O + Amylotriose -> D-Glucose + Maltose | cytosol_0 | 2.4.1.8, 3.2.1.20 | unknown gene | -

Subsystem: Starch and sucrose metabolism